Starch and sucrose metabolism in Enterobacter ludwigii
Subsystem of 299767.18 (emmamglass/ProbioticsAndWomensHealth), a genome-scale metabolic model of Enterobacter ludwigii. It holds 22 reactions and 53 genes.
The model file names no subsystems; reactions are grouped by the subsystem or pathway that their identifiers have in BiGG, VMH, KEGG or MetaCyc, so a group may be only a fragment of its pathway.
The model names genes by KEGG entries, such as elg:BH714_03010. These are probably homologs, not this organism's own genes.

- Maltose + H2O <=> 2 ALPHA-D-GLUCOSE in the cytosol. maltose glucohydrolase (EC 3.2.1.20), encoded by elg:BH714_03010 or saca:FFV09_16835 or elg:BH714_00660 or ane:AN27039_2097 or sna:Snas_3307.
- H2O + Sucrose <=> FRUCTOSE + ALPHA-D-GLUCOSE in the cytosol. R06088 (EC 3.2.1.20, 3.2.1.26, 3.2.1.48), encoded by elg:BH714_03010 or kpj:N559_3834 or elg:BH714_14875 or elg:BH714_17235 or saca:FFV09_16835 or elg:BH714_07580 or dei:C4375_03975 or elg:BH714_00660 or ane:AN27039_2097 or sna:Snas_3307 or elg:BH714_17225.
- H2O + Trehalose 6-phosphate <=> ALPHA-D-GLUCOSE + 6-O-phosphonato-alpha-D-glucopyranose in the cytosol. Alpha,Alpha-Trehalose-6-Phosphate Phosphoglucohydrolase (EC 3.2.1.122), encoded by elg:BH714_16965 or elg:BH714_15300 or eec:EcWSU1_03338.
- H2O + maltose-6-phosphate <=> ALPHA-D-GLUCOSE + 6-O-phosphonato-alpha-D-glucopyranose in the cytosol. Maltose-6'-phosphate 6-phosphoglucohydrolase (EC 3.2.1.122), encoded by elg:BH714_15300 or eec:EcWSU1_03338.
- UDP-glucose + 6-O-phosphonato-alpha-D-glucopyranose <=> UDP + Trehalose 6-phosphate in the cytosol. Udpglucose:D-Glucose-6-Phosphate 1-Alpha-D-Glucosyltransferase, Nucleus (EC 2.4.1.15), encoded by eec:EcWSU1_02826.
- TRHL + Protein N-pros-phosphohistidine <=> Trehalose 6-phosphate + Protein histidine in the cytosol. rxn11965 (EC 2.7.1.69), encoded by elg:BH714_16970 or enc:ECL_03747.
- H2O + Trehalose 6-phosphate <=> Phosphate + TRHL in the cytosol. R06228 (EC 3.1.3.12), encoded by eec:EcWSU1_02827.
- TRHL + H2O <=> 2 D-Glucose in the cytosol. Alpha,Alpha-Trehalase (Vacuolar) (EC 3.2.1.28), encoded by eec:EcWSU1_04305 or eec:EcWSU1_02709.
- D-Glucoside + H2O <=> ROH + D-Glucose in the cytosol. D-Glucoside glucohydrolase (EC 3.2.1.21), encoded by elg:BH714_10845 or mfol:DXT68_14260 or elg:BH714_11280 or noa:BKM31_32915 or enc:ECL_02390 or now:GBF35_11770.
- Maltose <=> TRHL in the cytosol. Maltose alpha-D-glucosylmutase (EC 5.4.99.16), encoded by elg:BH714_06900.
- Maltose + Protein N-pros-phosphohistidine <=> maltose-6-phosphate + Protein histidine in the cytosol. Protein-N(pai)-phosphohistidine:sugar N(pai)-phosphotransferase (EC 2.7.1.69), encoded by elg:BH714_21850 or eec:EcWSU1_00021 or eec:EcWSU1_01935 or elg:BH714_12910 or enc:ECL_03747 or elg:BH714_20075.
- Sucrose + Protein N-pros-phosphohistidine <=> 6-Phosphosucrose + Protein histidine in the cytosol. R06212 (EC 2.7.1.69), encoded by elg:BH714_13065 or elg:BH714_07585 or lbw:C3V36_13855.
- 6-Phosphosucrose + H2O => Phosphate + Sucrose in the cytosol. Sucrose-Phosphatase (EC 3.1.3.24), encoded by nwr:E3U44_09995.
- Phosphate + Sucrose <=> D-Fructose + Glucose-1-phosphate in the cytosol. Sucrose:Phosphate Alpha-D-Glucosyltransferase (EC 2.4.1.7), encoded by dori:FH5T_18340.
- H2O + 6-Phosphosucrose <=> D-glucose-6-phosphate + D-Fructose in the cytosol. Beta-Fructofuranosidase (EC 3.2.1.26), encoded by kpj:N559_3834 or elg:BH714_17235 or elg:BH714_07580 or dei:C4375_03975 or elg:BH714_17225.
- beta-D-Glucose + Glucose-1-phosphate => beta-Cellobiose + Phosphate in the cytosol. Cellobiose:Phosphate Alpha-D-Glucosyltransferase (EC 2.4.1.20), encoded by aprs:BI364_09025.
- Amylose + Glucose-1-phosphate <=> Starch + Phosphate in the cytosol. 1,4-alpha-D-Glucan:orthophosphate alpha-D-glucosyltransferase (EC 2.4.1.1), encoded by eec:EcWSU1_04204 or elg:BH714_13815 or eec:EcWSU1_04210 or elg:BH714_13870.
- ATP + Glucose-1-phosphate => ADPglucose + PPi in the cytosol. Adenosine Diphosphate Glucose Pyrophosphorylase (EC 2.7.7.27), encoded by eec:EcWSU1_04212.
- ATP + FRUCTOSE <=> ADP + H+ + 6-O-phosphonato-beta-D-fructofuranose in the cytosol. Hexokinase (EC 2.7.1.1, 2.7.1.4), encoded by elg:BH714_17245 or eec:EcWSU1_00912 or elg:BH714_21375 or elg:BH714_07595.
- beta-D-Glucose 1-phosphate <=> beta-D-Glucose 6-phosphate in the cytosol. beta-D-Glucose 1-phosphate 1,6-phosphomutase (EC 5.4.2.6), encoded by ttr:Tter_0876 or sphz:E3D81_08055 or elg:BH714_08150 or csh:Closa_0870.
- CELB + H2O <=> 2 beta-D-Glucose in the cytosol. Cellobiose Glucohydrolase (EC 3.2.1.21), encoded by elg:BH714_10845 or mfol:DXT68_14260 or elg:BH714_11280 or noa:BKM31_32915 or enc:ECL_02390 or now:GBF35_11770.
- UDPglucuronate <=> UDPgalacturonate in the cytosol. UDP glucuronic epimerase (EC 5.1.3.6), encoded by elg:BH714_10830 or deo:CAY53_10930.